Purine catabolism in Bacillus thuringiensis serovar andalousiensis BGSC 4AW1
Subsystem of AGORA2 Bacillus thuringiensis serovar andalousiensis BGSC 4AW1, a genome-scale metabolic model of Bacillus thuringiensis serovar andalousiensis BGSC 4AW1, version 2.01. It holds 10 reactions and 16 genes.

1. 5aizc decarboxylase, EC 4.1.1.21
   5-amino-1-(5-phospho-D-ribosyl)imidazole-4-carboxylate + H+ -> 5-amino-1-(5-phospho-D-ribosyl)imidazole + CO2  (cytosol)
   Genes: (BTHUR0009_RS01555 and BTHUR0009_RS01560) or BTHUR0009_RS01555 or BTHUR0009_RS01560

2. adenosine hydrolase, EC 3.2.2.8
   Adenosine + H2O -> Adenine + D-ribose  (cytosol)
   Genes: BTHUR0009_RS17395 or BTHUR0009_RS29720 or BTHUR0009_RS24875 or BTHUR0009_RS11435 or BTHUR0009_RS14445

3. Purine-Nucleoside Phosphorylase (Deoxyadenosine), EC 2.4.2.1
   2-deoxyadenosine + phosphate <-> 2-Deoxy-D-ribose 1-phosphate + Adenine  (cytosol)
   Genes: BTHUR0009_RS20215 or BTHUR0009_RS23945 or BTHUR0009_RS07235

4. Purine-Nucleoside Phosphorylase (Deoxyguanosine), EC 2.4.2.1, 2.4.2.4
   Deoxyguanosine + phosphate <-> 2-Deoxy-D-ribose 1-phosphate + Guanine  (cytosol)
   Genes: BTHUR0009_RS20215 or BTHUR0009_RS23945 or BTHUR0009_RS07235

5. Purine-Nucleoside Phosphorylase (Deoxyinosine), EC 2.4.2.1, 2.4.2.4
   Deoxyinosine + phosphate <-> 2-Deoxy-D-ribose 1-phosphate + Hypoxanthine  (cytosol)
   Genes: BTHUR0009_RS23945 or BTHUR0009_RS20215 or BTHUR0009_RS07235

6. Purine-Nucleoside Phosphorylase (Inosine), EC 2.4.2.1, 2.4.2.15
   Inosine + phosphate <-> Hypoxanthine + alpha-D-Ribose 1-phosphate  (cytosol)
   Genes: BTHUR0009_RS07235 or BTHUR0009_RS23945 or BTHUR0009_RS20215

7. Purine-Nucleoside Phosphorylase (Guanosine), EC 2.4.2.1, 2.4.2.15
   Guanosine + phosphate <-> Guanine + alpha-D-Ribose 1-phosphate  (cytosol)
   Genes: BTHUR0009_RS07235 or BTHUR0009_RS20215 or BTHUR0009_RS23945

8. 5-Nucleotidase (IMP), EC 3.1.3.5, 3.1.3.99
   H2O + IMP -> Inosine + phosphate  (cytosol)
   Genes: BTHUR0009_RS14770 or BTHUR0009_RS20145

9. xanthine phosphoribosyltransferase, EC 2.4.2.22, 2.4.2.8
   5-Phospho-alpha-D-ribose 1-diphosphate + Xanthine -> Diphosphate + Xanthosine 5-phosphate  (cytosol)
   Genes: 527032.3.2663.peg

10. Xanthine phosphoribosyltransferase, reversible, EC 2.4.2.22, 2.4.2.8
   Diphosphate + Xanthosine 5-phosphate <-> 5-Phospho-alpha-D-ribose 1-diphosphate + Xanthine  (cytosol)
   Genes: (BTHUR0009_RS00330 or BTHUR0009_RS23330) or BTHUR0009_RS07285